A KEGG organism pathway
Organism: Streptomyces sp. SAT1 (Prokaryotes > Bacteria > Actinomycetota > Streptomyces)
Derived from the reference map by orthology, which does not show that the pathway is active here.

Reaction sequence 1:
1. L-Glutamate => 4-Aminobutanoate. L-Glutamate <=> 4-Aminobutanoate + CO2 (R00261, EC 4.1.1.15). Catalysed by glutamate decarboxylase: A8713_26420.
2. 4-Aminobutanoate <=> Succinate semialdehyde. 4-Aminobutanoate + 2-Oxoglutarate <=> Succinate semialdehyde + L-Glutamate (R01648, EC 2.6.1.19). Catalysed by 4-aminobutyrate aminotransferase: A8713_26220; 4-aminobutyrate aminotransferase / (S)-3-amino-2-methylpropionate transaminase / 5-aminovalerate transaminase: A8713_23215.
3. Succinate semialdehyde => Succinate. Succinate semialdehyde + NAD+ + H2O <=> Succinate + NADH + H+ (R00713, EC 1.2.1.16). Catalysed by succinate-semialdehyde dehydrogenase / glutarate-semialdehyde dehydrogenase: A8713_03995. Alternatively: Succinate semialdehyde + NADP+ + H2O <=> Succinate + NADPH + H+ (R00714, EC 1.2.1.16, 1.2.1.79). Catalysed by succinate-semialdehyde dehydrogenase / glutarate-semialdehyde dehydrogenase: A8713_03995.

Further reactions:
* L-Glutamate <=> Ammonia + 2-Oxoglutarate. L-Glutamate + NAD+ + H2O <=> 2-Oxoglutarate + Ammonia + NADH + H+ (R00243, EC 1.4.1.2, 1.4.1.3). Catalysed by glutamate dehydrogenase (NAD(P)+): A8713_31420; glutamate dehydrogenase: A8713_12090.
* L-Glutamate <=> Ammonia + 2-Oxoglutarate. L-Glutamate + NADP+ + H2O <=> 2-Oxoglutarate + Ammonia + NADPH + H+ (R00248, EC 1.4.1.13, 1.4.1.3, 1.4.1.4). Catalysed by glutamate dehydrogenase (NAD(P)+): A8713_31420; glutamate dehydrogenase (NADP+): A8713_18630; glutamate synthase (NADPH) large chain: A8713_07560; glutamate synthase (NADPH) small chain: gltD (A8713_07340), gltD (A8713_07555).
* L-Glutamine + 2-Oxoglutarate => L-Glutamate. 2 L-Glutamate + NADP+ <=> L-Glutamine + 2-Oxoglutarate + NADPH + H+ (R00114, EC 1.4.1.13). Catalysed by glutamate synthase (NADPH) large chain: A8713_07560; glutamate synthase (NADPH) small chain: gltD.
* L-Glutamate => L-Glutamine. ATP + L-Glutamate + Ammonia <=> ADP + Orthophosphate + L-Glutamine (R00253, EC 6.3.1.2). Catalysed by glutamine synthetase: A8713_00900, A8713_05680, A8713_08420, A8713_08465, A8713_08590.
* L-Glutamine => Ammonia + L-Glutamate. L-Glutamine + H2O <=> L-Glutamate + Ammonia (R00256, EC 3.5.1.2, 6.3.5.5). Catalysed by carbamoyl-phosphate synthase large subunit: A8713_05040; carbamoyl-phosphate synthase small subunit: A8713_05045; phosphoribosylformylglycinamidine synthase subunit PurQ / glutaminase: A8713_14920.
* L-Glutamine => Carbamoyl phosphate. 2 ATP + L-Glutamine + HCO3- + H2O <=> 2 ADP + Orthophosphate + L-Glutamate + Carbamoyl phosphate (R00575, EC 6.3.5.5). Catalysed by carbamoyl-phosphate synthase large subunit: A8713_05040; carbamoyl-phosphate synthase small subunit: A8713_05045.
* L-Glutamine => D-Glucosamine 6-phosphate. L-Glutamine + D-Fructose 6-phosphate <=> L-Glutamate + D-Glucosamine 6-phosphate (R00768, EC 2.6.1.16). Catalysed by glutamine---fructose-6-phosphate transaminase (isomerizing): A8713_11140, A8713_18870.
* L-Glutamine => 5-Phosphoribosylamine. 5-Phosphoribosylamine + Diphosphate + L-Glutamate <=> L-Glutamine + 5-Phospho-alpha-D-ribose 1-diphosphate + H2O (R01072, EC 2.4.2.14). Catalysed by amidophosphoribosyltransferase: A8713_14905.
* (S)-1-Pyrroline-5-carboxylate <=> L-Glutamate. (S)-1-Pyrroline-5-carboxylate + NAD+ + 2 H2O <=> L-Glutamate + NADH + H+ (R00707, EC 1.2.1.88). Catalysed by 1-pyrroline-5-carboxylate dehydrogenase: A8713_22400.
* (S)-1-Pyrroline-5-carboxylate <=> L-Glutamate. (S)-1-Pyrroline-5-carboxylate + NADP+ + 2 H2O <=> L-Glutamate + NADPH + H+ (R00708, EC 1.2.1.88). Catalysed by 1-pyrroline-5-carboxylate dehydrogenase: A8713_22400.
* L-Alanine <=> Pyruvate. L-Alanine + 2-Oxoglutarate <=> Pyruvate + L-Glutamate (R00258, EC 2.6.1.2). Catalysed by alanine-synthesizing transaminase: A8713_20015, A8713_25965.
* Pyruvate => L-Alanine. L-Alanine + NAD+ + H2O <=> Pyruvate + Ammonia + NADH + H+ (R00396, EC 1.4.1.1). Catalysed by alanine dehydrogenase: A8713_06430.
* L-Aspartate <=> Oxaloacetate. L-Aspartate + 2-Oxoglutarate <=> Oxaloacetate + L-Glutamate (R00355, EC 2.6.1.1). Catalysed by aspartate aminotransferase: A8713_18515.
* L-Aspartate => Oxaloacetate. L-Aspartate + H2O + Oxygen <=> Oxaloacetate + Ammonia + Hydrogen peroxide (R00357, EC 1.4.3.16). Catalysed by L-aspartate oxidase: A8713_17485.
* L-Aspartate <=> L-Asparagine. ATP + L-Aspartate + L-Glutamine + H2O <=> AMP + Diphosphate + L-Asparagine + L-Glutamate (R00578, EC 6.3.5.4). Catalysed by asparagine synthase (glutamine-hydrolysing): A8713_02680, A8713_24590, A8713_30330, A8713_30340.
* L-Aspartate => N6-(1,2-Dicarboxyethyl)-AMP. GTP + IMP + L-Aspartate <=> GDP + Orthophosphate + N6-(1,2-Dicarboxyethyl)-AMP (R01135, EC 6.3.4.4). Catalysed by adenylosuccinate synthase: A8713_16835.
* N6-(1,2-Dicarboxyethyl)-AMP => Fumarate. N6-(1,2-Dicarboxyethyl)-AMP <=> Fumarate + AMP (R01083, EC 4.3.2.2). Catalysed by adenylosuccinate lyase: A8713_04210.
* L-Aspartate => N-Carbamoyl-L-aspartate. Carbamoyl phosphate + L-Aspartate <=> Orthophosphate + N-Carbamoyl-L-aspartate (R01397, EC 2.1.3.2). Catalysed by aspartate carbamoyltransferase catalytic subunit: A8713_05060.
* L-Aspartate => N-(L-Arginino)succinate. ATP + L-Citrulline + L-Aspartate <=> AMP + Diphosphate + N-(L-Arginino)succinate (R01954, EC 6.3.4.5). Catalysed by argininosuccinate synthase: A8713_01600.
* N-(L-Arginino)succinate => Fumarate. N-(L-Arginino)succinate <=> Fumarate + L-Arginine (R01086, EC 4.3.2.1). Catalysed by argininosuccinate lyase: A8713_05480.

Compounds on the reference map, across all species:
Ammonia; Pyruvate; L-Glutamate; 2-Oxoglutarate; Oxaloacetate; L-Alanine; Succinate; L-Aspartate; L-Glutamine; Fumarate; L-Asparagine; Citrate; Carbamoyl phosphate; Succinate semialdehyde; 4-Aminobutanoate; D-Glucosamine 6-phosphate; D-Aspartate; N-Carbamoyl-L-aspartate; 2-Oxoglutaramate; N-Acetyl-L-aspartate; 2-Oxosuccinamate; 5-Phosphoribosylamine; N-(L-Arginino)succinate; N6-(1,2-Dicarboxyethyl)-AMP; (S)-1-Pyrroline-5-carboxylate; N-Acetylaspartylglutamate; beta-Citryl-L-glutamate; N-Acetylaspartylglutamylglutamate

Name of this pathway: Alanine, aspartate and glutamate metabolism - Streptomyces sp. SAT1
KEGG pathway strt00250
Class: Metabolism > Amino acid metabolism

Modules complete in this genome:
* GABA (gamma-Aminobutyrate) shunt (M00027)

Related pathways:
* Glycolysis / Gluconeogenesis; Citrate cycle (TCA cycle); Arginine biosynthesis; Purine metabolism; Pyrimidine metabolism; Glycine, serine and threonine metabolism; Monobactam biosynthesis; Lysine biosynthesis; Arginine and proline metabolism; Histidine metabolism; beta-Alanine metabolism; Cyanoamino acid metabolism; D-Amino acid metabolism; Glutathione metabolism; Amino sugar and nucleotide sugar metabolism; Pyruvate metabolism; Glyoxylate and dicarboxylate metabolism; Butanoate metabolism; C5-Branched dibasic acid metabolism; Nicotinate and nicotinamide metabolism; Pantothenate and CoA biosynthesis; Porphyrin metabolism; Nitrogen metabolism
